output_pathwaytools_sf301 (PaulineGHG/aucomana): glycine biosynthesis II
Organism: an organism or community that the file does not name
3 reactions and 3 genes.

reaction | equation | compartment | EC | gene rule | PMID
glycine decarboxylase, P protein of glycine cleavage system | glycine + H+ + a [glycine-cleavage complex H protein] N6-[(R)-lipoyl]-L-lysine ⇌ a [glycine-cleavage complex H protein] N6-aminomethyldihydrolipoyl-L-lysine + CO2 | cytosol | - | (SF2889) or (SF2891) | -
glycine decarboxylase, P protein of glycine cleavage system | a [glycine-cleavage complex H protein] N6-aminomethyldihydrolipoyl-L-lysine + a tetrahydrofolate ⇌ a [glycine-cleavage complex H protein] N6-dihydrolipoyl-L-lysine + a 5,10-methylenetetrahydrofolate + ammonium | cytosol | - | (SF2889) or (SF2891) | -
glycine decarboxylase, P protein of glycine cleavage system | a [glycine-cleavage complex H protein] N6-dihydrolipoyl-L-lysine + NAD+ ⇌ a [glycine-cleavage complex H protein] N6-[(R)-lipoyl]-L-lysine + NADH + H+ | cytosol | - | (SF0113) or (SF2889) or (SF2891) | -

Genes: SF2889, SF2891, SF0113